Path2Models BMID000000141128: Geraniol degradation
Organism: Pantoea sp. (strain At-9b)
4 reactions and 4 genes.
The model assigns no subsystems; reactions are grouped by the KEGG pathway of their KEGG reaction, so a group may be only a fragment of its pathway. Arrows are two-way because the pipeline did not curate directions.

1. 3-methylcrotonyl-CoA:acetyl-CoA C-acyltransferase (MNXR17834_i), EC 2.3.1.16
   CoA + 5-methyl-3-oxo-4-hexenoyl-CoA <=> acetyl-CoA(4-) + 3-methylbut-2-enoyl-CoA  (intracellular)
   Genes: Pat9b_0193 or Pat9b_2787

2. 7-methyl-3-oxo-6-octenoyl-CoA:acetyl-CoA C-acyltransferase (MNXR60653_i), EC 2.3.1.-, 2.3.1.16
   CoA + 7-methyl-3-oxooct-6-enoyl-CoA OK <=> acetyl-CoA(4-) + 5-methylhex-4-enoyl-CoA  (intracellular)
   Genes: Pat9b_0193 or Pat9b_2787

3. 3-hydroxy-5-methylhex-4-enoyl-CoA:NAD+ oxidoreductase (MNXR17833_i), EC 1.1.1.35
   H(+) + NADH(2-) + 5-methyl-3-oxo-4-hexenoyl-CoA <=> 3-hydroxy-5-methylhex-4-enoyl-CoA + NAD(+)  (intracellular)
   Genes: Pat9b_0194 or Pat9b_2786

4. 3-hydroxy-5-methylhex-4-enoyl-CoA hydro-lyase (MNXR17832_i), EC 4.2.1.-, 4.2.1.17
   H2O + (2E)-5-methylhexa-2,4-dienoyl-CoA <=> 3-hydroxy-5-methylhex-4-enoyl-CoA  (intracellular)
   Genes: Pat9b_0194 or Pat9b_2786